EMBL GEMs Abiotrophia defectiva ATCC 49176: Amino acids and related molecules
Organism: Abiotrophia defectiva ATCC 49176
5 reactions and 2 genes.
The model file names no subsystems; reactions are grouped by the subsystem or pathway that their identifiers have in BiGG, VMH, KEGG or MetaCyc, so a group may be only a fragment of its pathway.

- O-Succinyl-L-homoserine + Methanethiol => H+ + L-Methionine + Succinate in the cytosol. O succinylhomoserine lyase  methanethiol (EC 4.2.99.9), encoded by FOC79_RS02670 [WP_023391307_1].
- Hydrogen peroxide + L-Methionine => H2O + L methionine R oxide in the cytosol. L methionine R oxide  H2O2, encoded by msrB [WP_023391954_1].
- Reduced thioredoxin + L methionine R oxide => H2O + L-Methionine + Oxidized thioredoxin in the cytosol. L methionine R oxide reductase  trdrd, encoded by msrB [WP_023391954_1].
- 2-Oxoglutarate + L Ornithine => L-Glutamate + L-Glutamate 5-semialdehyde in the cytosol. Ornithine transaminase (EC 2.6.1.13), no gene assigned.
- N2-Acetyl-L-ornithine + L-Glutamate <=> N-Acetyl-L-glutamate + L Ornithine in the cytosol. Ornithine transacetylase (EC 2.3.1.35), no gene assigned.

Genes: msrB, FOC79_RS02670